One subsystem of GCF_015550705.1 (pascalaldo/bigg_models_data), a genome-scale metabolic model of an organism or community that the file does not name: 3 reactions and 4 genes.
The model file names no subsystems; reactions are grouped by the subsystem or pathway that their identifiers have in BiGG, VMH, KEGG or MetaCyc, so a group may be only a fragment of its pathway.

reaction | equation | compartment | EC | gene rule | PMID
Alcohol dehydrogenase  glycerol  NADP | D-Glyceraldehyde + H+ + NADPH <-> Glycerol + NADP+ | cytosol | 1.1.1.2, 1.1.1.21, 1.1.1.372, 1.1.1.72 | CLOINNGCF_015550705_07995 or CLOINNGCF_015550705_14575 | -
Dihydroxyacetone kinase | ATP + Dihydroxyacetone -> ADP + Dihydroxyacetone phosphate + H+ | cytosol | 2.7.1.29 | CLOINNGCF_015550705_08570 | -
D-Glyceraldehyde dehydrogenase | D-Glyceraldehyde + H2O + NAD+ -> (R)-Glycerate + 2 H+ + NADH | cytosol | 1.2.1.3 | CLOINNGCF_015550705_01245 | -

Subsystem: Glycerolipid metabolism